Plant polysaccharide degradation in Shigella flexneri 2a strain BS1025
Subsystem of AGORA2 Shigella flexneri 2a strain BS1025, a genome-scale metabolic model of Shigella flexneri 2a strain BS1025, version 2.01. It holds 3 reactions and 1 gene.

1. a-galactosidase (melibiose) (GALS3), EC 3.2.1.22
   H2O + Melibiose -> D-Galactose + D-glucose  (cytosol)
   Genes: ABY54_RS16485
   MetaNetX MNXR93706

2. a-galactosidase (stachyose) (STYSGH), EC 3.2.1.22
   H2O + Stachyose <-> D-Galactose + Raffinose  (cytosol)
   Genes: ABY54_RS16485
   MetaNetX MNXR35877

3. Raffinose galactohydrolase (RAFGH), EC 3.2.1.22
   H2O + Raffinose -> D-Galactose + Sucrose  (cytosol)
   Genes: ABY54_RS16485
   MetaNetX MNXR32322